# Glyoxylate and dicarboxylate metabolism - Corynebacterium diphtheriae VA01
KEGG pathway cdv00630
Organism: Corynebacterium diphtheriae VA01 (Prokaryotes > Bacteria > Actinomycetota > Corynebacterium)
Genes are placed on KEGG's reference pathway by orthology. The organism may not use every step.
Class: Metabolism > Carbohydrate metabolism

Propanoyl-CoA metabolism, propanoyl-CoA => succinyl-CoA (module M00741, complete in this genome):
(1) Propanoyl-CoA => (S)-Methylmalonyl-CoA. ATP + Propanoyl-CoA + HCO3- <=> ADP + Orthophosphate + (S)-Methylmalonyl-CoA (R01859, EC 6.4.1.3). Catalysed by acetyl-CoA/propionyl-CoA/long-chain acyl-CoA carboxylase, biotin carboxylase, biotin carboxyl carrier protein: accBC (CDVA01_0537); propionyl-CoA/long-chain acyl-CoA carboxylase carboxyl transferase subunit: accD1 (CDVA01_0545), pccB1 (CDVA01_0547); acyl-CoA carboxylase epsilon subunit: CDVA01_0544.
(2) (S)-Methylmalonyl-CoA => (R)-Methylmalonyl-CoA. (R)-Methylmalonyl-CoA <=> (S)-Methylmalonyl-CoA (R02765, EC 5.1.99.1). Catalysed by methylmalonyl-CoA/ethylmalonyl-CoA epimerase: CDVA01_0927.
(3) (R)-Methylmalonyl-CoA <=> Succinyl-CoA (R00833, EC 5.4.99.2). Catalysed by methylmalonyl-CoA mutase: sbm (CDVA01_1143), CDVA01_1144.

Glyoxylate cycle (module M00012, partly present):
(1) Acetyl-CoA + Oxaloacetate <=> Citrate. Citrate + CoA <=> Acetyl-CoA + H2O + Oxaloacetate (R00351, EC 2.3.3.1). Catalysed by citrate synthase: gltA (CDVA01_0671).
(2) Citrate <=> cis-Aconitate. Citrate <=> cis-Aconitate + H2O (R01325, EC 4.2.1.3). Catalysed by aconitate hydratase: acn (CDVA01_1153).
(3) cis-Aconitate <=> Isocitrate. Isocitrate <=> cis-Aconitate + H2O (R01900, EC 4.2.1.3). Catalysed by aconitate hydratase: acn.
(4) Isocitrate => Glyoxylate. Reaction R00479. No gene is listed for this step.
(5) Acetyl-CoA + Glyoxylate => (S)-Malate. Reaction R00472 or R00473 then R10612. No gene is listed for this step.
(6) (S)-Malate <=> Oxaloacetate. (S)-Malate + NAD+ <=> Oxaloacetate + NADH + H+ (R00342, EC 1.1.1.37). Catalysed by malate dehydrogenase: mdh (CDVA01_1659).

Further reactions:
(2S)-Ethylmalonyl-CoA <=> (2R)-Ethylmalonyl-CoA (R09979, EC 5.1.99.1). Catalysed by methylmalonyl-CoA/ethylmalonyl-CoA epimerase: CDVA01_0927.
2-Phosphoglycolate => Glycolate. 2-Phosphoglycolate + H2O <=> Glycolate + Orthophosphate (R01334, EC 3.1.3.18). Catalysed by phosphoglycolate phosphatase: pgp (CDVA01_1542).
Glycolate + Oxygen <=> Glyoxylate + Hydrogen peroxide (R00475, EC 1.1.3.15). Catalysed by glycolate dehydrogenase iron-sulfur subunit: CDVA01_1089.
Hydrogen peroxide => Oxygen. 2 Hydrogen peroxide <=> Oxygen + 2 H2O (R00009, EC 1.11.1.6). Catalysed by catalase: katA (CDVA01_0181).
Glycine => L-Serine. 5,10-Methylenetetrahydrofolate + Glycine + H2O <=> Tetrahydrofolate + L-Serine (R00945, EC 2.1.2.1). Catalysed by glycine hydroxymethyltransferase: glyA (CDVA01_0805).
Glycine => Ammonia. Glycine + Tetrahydrofolate + NAD+ <=> 5,10-Methylenetetrahydrofolate + Ammonia + CO2 + NADH + H+ (R01221, EC 1.4.1.27). Catalysed by dihydrolipoyl dehydrogenase: lpd (CDVA01_0260).
2-Oxoglutarate + Glyoxylate => 2-Hydroxy-3-oxoadipate. 2-Hydroxy-3-oxoadipate + CO2 <=> 2-Oxoglutarate + Glyoxylate (R00474, EC 2.2.1.5). Catalysed by multifunctional 2-oxoglutarate metabolism enzyme: sucA (CDVA01_0873).
Glycolate => Glyoxylate. Glycolate + Acceptor <=> Glyoxylate + Reduced acceptor (R00476, EC 1.1.99.14). Catalysed by glycolate dehydrogenase iron-sulfur subunit: CDVA01_1089.
L-Glutamate => L-Glutamine. ATP + L-Glutamate + Ammonia <=> ADP + Orthophosphate + L-Glutamine (R00253, EC 6.3.1.2). Catalysed by glutamine synthetase: glnA1 (CDVA01_1517), glnA2 (CDVA01_1530).
D-Glycerate => 2-Phospho-D-glycerate. D-Glycerate + ATP <=> 2-Phospho-D-glycerate + ADP (R08572, EC 2.7.1.165). Catalysed by glycerate 2-kinase: CDVA01_1423.

Compounds on the reference map, across all species:
Oxygen; CO2; Ammonia; Pyruvate; Acetyl-CoA; L-Glutamate; 2-Oxoglutarate; Hydrogen peroxide; Acetate; Oxaloacetate; Glycine; Succinate; Glyoxylate; Formate; L-Glutamine; L-Serine; Succinyl-CoA; Propanoyl-CoA; Glycerone phosphate; Butanoyl-CoA; (S)-Malate; Citrate; Glycolate; Hydroxypyruvate; 3-Phospho-D-glycerate; Oxalate; D-Glycerate; Glycolaldehyde; Isocitrate; Oxalyl-CoA; Acetoacetyl-CoA; cis-Aconitate; meso-Tartaric acid; 2-Phospho-D-glycerate; (S)-Methylmalonyl-CoA; Formyl-CoA; Crotonoyl-CoA; Pentanoyl-CoA; (R,R)-Tartaric acid; Dihydroxyfumarate; 2-Phosphoglycolate; 4-Hydroxy-2-oxoglutarate; 2-Hydroxy-3-oxopropanoate; D-Ribulose 1,5-bisphosphate; (R)-Methylmalonyl-CoA; Ethylene glycol; Mesaconate; 3-Ethylmalate; 3-Oxalomalate; 3-Propylmalate; Formyl phosphate; 2-Hydroxy-3-oxoadipate; 2-Hydroxy-3-oxosuccinate; trans-2,3-Epoxysuccinate; (R)-3-Hydroxybutanoyl-CoA; L-threo-3-Methylaspartate; L-Malyl-CoA; L-erythro-3-Methylmalyl-CoA; 2-Methylfumaryl-CoA; N-Formylderivatives; (2S)-Ethylmalonyl-CoA; (2S)-Methylsuccinyl-CoA; (2R)-Ethylmalonyl-CoA; D-Ribulose 1-phosphate

Modules complete in this genome:
Propanoyl-CoA metabolism, propanoyl-CoA => succinyl-CoA (M00741)

Related pathways:
Glycolysis / Gluconeogenesis; Citrate cycle (TCA cycle); Pentose phosphate pathway; Ascorbate and aldarate metabolism; Fatty acid degradation; Purine metabolism; Alanine, aspartate and glutamate metabolism; Glycine, serine and threonine metabolism; Pyruvate metabolism; Carbon fixation by Calvin cycle; Vitamin B6 metabolism; Nitrogen metabolism
